A KEGG organism pathway
Organism: Kosakonia sp. SMBL-WEM22 (Prokaryotes > Bacteria > Enterobacteria > Kosakonia)
Projected from a reference pathway through KEGG orthologs, so not all of it need apply to this organism.

Reaction sequence 1 (genes listed for only part of it):
1) Geranylgeranyl diphosphate => Prephytoene diphosphate. 2 Geranylgeranyl diphosphate <=> Diphosphate + Prephytoene diphosphate (R02065, EC 2.5.1.32). Catalysed by 15-cis-phytoene synthase: HF650_09545.
2) Prephytoene diphosphate => 15-cis-Phytoene. Prephytoene diphosphate <=> Diphosphate + 15-cis-Phytoene (R04218, EC 2.5.1.32). Catalysed by 15-cis-phytoene synthase: HF650_09545.
3) 15-cis-Phytoene => 15,9'-dicis-Phytofluene. Reaction R09653. No gene is listed for this step.
4) 15,9'-dicis-Phytofluene => 9,15,9'-tricis-zeta-Carotene. Reaction R09654. No gene is listed for this step.
5) 9,15,9'-tricis-zeta-Carotene => 9,9'-dicis-zeta-Carotene. Reaction R09655. No gene is listed for this step.
6) 9,9'-dicis-zeta-Carotene => 7,9,9'-tricis-Neurosporene. Reaction R09656. No gene is listed for this step.
7) 7,9,9'-tricis-Neurosporene => 7,9,7',9'-tetracis-Lycopene. Reaction R09658. No gene is listed for this step.
8) 7,9,7',9'-tetracis-Lycopene => Lycopene. Reaction R07512. No gene is listed for this step.
9) From the product of step 2: 15-cis-Phytoene => all-trans-Phytofluene. 15-cis-Phytoene + Acceptor <=> all-trans-Phytofluene + Reduced acceptor (R09692, EC 1.3.99.28, 1.3.99.29, 1.3.99.31). Catalysed by phytoene desaturase: HF650_09540.
10) all-trans-Phytofluene => all-trans-zeta-Carotene. all-trans-Phytofluene + Acceptor <=> all-trans-zeta-Carotene + Reduced acceptor (R04787, EC 1.3.99.28, 1.3.99.29, 1.3.99.31). Catalysed by phytoene desaturase: HF650_09540.
11) all-trans-zeta-Carotene => all-trans-Neurosporene. all-trans-zeta-Carotene + Reduced acceptor + Oxygen <=> all-trans-Neurosporene + 2 H2O + Acceptor (R04798, EC 1.3.99.26, 1.3.99.28, 1.3.99.31). Catalysed by phytoene desaturase: HF650_09540.
12) all-trans-Neurosporene => Lycopene. all-trans-Neurosporene + Reduced acceptor + Oxygen <=> Lycopene + Acceptor + 2 H2O (R04800, EC 1.3.99.26, 1.3.99.31). Catalysed by phytoene desaturase: HF650_09540.

Reaction sequence 2:
1) Lycopene <=> gamma-Carotene (R05341, EC 5.5.1.19). Catalysed by lycopene beta-cyclase: crtY (HF650_09535).
2) gamma-Carotene <=> beta-Carotene (R03824, EC 5.5.1.19). Catalysed by lycopene beta-cyclase: crtY.
3) beta-Carotene => beta-Cryptoxanthin. beta-Carotene + 2 Reduced ferredoxin + H+ + Oxygen <=> beta-Cryptoxanthin + 2 Oxidized ferredoxin + H2O (R07558, EC 1.14.15.24). Catalysed by beta-carotene 3-hydroxylase: HF650_09550.
4) beta-Cryptoxanthin => Zeaxanthin. beta-Cryptoxanthin + 2 Reduced ferredoxin + H+ + Oxygen <=> Zeaxanthin + 2 Oxidized ferredoxin + H2O (R07559, EC 1.14.15.24). Catalysed by beta-carotene 3-hydroxylase: HF650_09550.

Reaction sequence 3 (genes listed for only part of it):
1) Lycopene => delta-Carotene. Reaction R06963. No gene is listed for this step.
2) delta-Carotene <=> alpha-Carotene (R06962, EC 5.5.1.19). Catalysed by lycopene beta-cyclase: crtY.
3) alpha-Carotene => Zeinoxanthin. alpha-Carotene + 2 Reduced ferredoxin + H+ + Oxygen <=> Zeinoxanthin + 2 Oxidized ferredoxin + H2O (R07530, EC 1.14.15.24). Catalysed by beta-carotene 3-hydroxylase: HF650_09550.
4) Zeinoxanthin => Lutein. Reaction R07531. No gene is listed for this step.

Further reactions:
Canthaxanthin => Phoenicoxanthin. Canthaxanthin + 2 Reduced ferredoxin + H+ + Oxygen <=> Phoenicoxanthin + 2 Oxidized ferredoxin + H2O (R07568, EC 1.14.15.24). Catalysed by beta-carotene 3-hydroxylase: HF650_09550.
Phoenicoxanthin => Astaxanthin. Phoenicoxanthin + 2 Reduced ferredoxin + H+ + Oxygen <=> Astaxanthin + 2 Oxidized ferredoxin + H2O (R07572, EC 1.14.15.24). Catalysed by beta-carotene 3-hydroxylase: HF650_09550.
Prephytoene diphosphate => 15-cis-Phytoene. Prephytoene diphosphate <=> all-trans-Phytoene + Diphosphate (R07270, EC 2.5.1.32). Catalysed by 15-cis-phytoene synthase: HF650_09545.
all-trans-Neurosporene <=> beta-Zeacarotene (R04801, EC 5.5.1.19). Catalysed by lycopene beta-cyclase: crtY.
beta-Zeacarotene <=> 7,8-Dihydro-beta-carotene (R07856, EC 5.5.1.19). Catalysed by lycopene beta-cyclase: crtY.
alpha-Cryptoxanthin => Lutein. alpha-Cryptoxanthin + 2 Reduced ferredoxin + H+ + Oxygen <=> Lutein + 2 Oxidized ferredoxin + H2O (R07851, EC 1.14.15.24). Catalysed by beta-carotene 3-hydroxylase: HF650_09550.
Echinenone => 3'-Hydroxyechinenone. Echinenone + 2 Reduced ferredoxin + H+ + Oxygen <=> 3'-Hydroxyechinenone + 2 Oxidized ferredoxin + H2O (R07561, EC 1.14.15.24). Catalysed by beta-carotene 3-hydroxylase: HF650_09550.
3'-Hydroxyechinenone => Adonixanthin. 3'-Hydroxyechinenone + 2 Reduced ferredoxin + H+ + Oxygen <=> Adonixanthin + 2 Oxidized ferredoxin + H2O (R07569, EC 1.14.15.24). Catalysed by beta-carotene 3-hydroxylase: HF650_09550.
Echinenone => 3-Hydroxyechinenone. Echinenone + 2 Reduced ferredoxin + H+ + Oxygen <=> 3-Hydroxyechinenone + 2 Oxidized ferredoxin + H2O (R07562, EC 1.14.15.24). Catalysed by beta-carotene 3-hydroxylase: HF650_09550.
3-Hydroxyechinenone => Adonixanthin. 3-Hydroxyechinenone + 2 Reduced ferredoxin + H+ + Oxygen <=> Adonixanthin + 2 Oxidized ferredoxin + H2O (R07570, EC 1.14.15.24). Catalysed by beta-carotene 3-hydroxylase: HF650_09550.
Zeaxanthin => Zeaxanthin diglucoside. Zeaxanthin + 2 UDP-glucose <=> Zeaxanthin diglucoside + 2 UDP (R07574, EC 2.4.1.276). Catalysed by zeaxanthin glucosyltransferase: HF650_09530.

Name of this pathway: Carotenoid biosynthesis - Kosakonia sp. SMBL-WEM22
KEGG pathway kob00906
Class: Metabolism > Metabolism of terpenoids and polyketides

Modules complete in this genome:
Lycopene biosynthesis, geranylgeranyl-PP => lycopene (M00097)
Zeaxanthin biosynthesis, lycopene => beta-carotene => zeaxanthin (M01045)
